Vitamins and Cofactor Biosynthesis in an organism or community that the file does not name
Subsystem of SRR9206394.asm1 (Gibbons-Lab/2021_microbiome_course_data), a genome-scale metabolic model of an organism or community that the file does not name. It holds 7 reactions and 6 genes.
The model file names no subsystems; reactions are grouped by the subsystem or pathway that their identifiers have in BiGG, VMH, KEGG or MetaCyc, so a group may be only a fragment of its pathway.

reaction | equation | compartment | EC | gene rule | PMID
Adenosylcobinamide-phosphate synthase | Adenosyl-cobyric acid + 1-Aminopropan-2-ol + ATP → Adenosyl cobinamide + ADP + H+ + Phosphate | cytosol | 6.3.1.10 | k141_40_163 or (k141_40_163 and k141_56_64) | -
Adenosylcobinamide-phosphate synthase | Adenosyl-cobyric acid + D-1-Aminopropan-2-ol O-phosphate + ATP → Adenosyl cobinamide phosphate + ADP + H+ + Phosphate | cytosol | 6.3.1.10 | k141_40_159 or k141_40_163 or (k141_40_163 and k141_56_64) | -
Hydroxymethylpyrimidine kinase (CTP) | 4-Amino-5-hydroxymethyl-2-methylpyrimidine + CTP → 4-Amino-2-methyl-5-phosphomethylpyrimidine + CDP + H+ | cytosol | - | k141_40_20 | -
Hydroxymethylpyrimidine kinase (UTP) | 4-Amino-5-hydroxymethyl-2-methylpyrimidine + UTP → 4-Amino-2-methyl-5-phosphomethylpyrimidine + H+ + UDP | cytosol | - | k141_40_20 | -
Hydroxymethylpyrimidine kinase (GTP) | 4-Amino-5-hydroxymethyl-2-methylpyrimidine + GTP → 4-Amino-2-methyl-5-phosphomethylpyrimidine + GDP + H+ | cytosol | - | k141_40_20 | -
5,10-methylenetetrahydrofolate reductase (FADH2) | FADH2 + H+ + 5,10-Methylenetetrahydrofolate → 5-Methyltetrahydrofolate + FAD | cytosol | 1.7.99.5 | k141_64_30 | -
Phosphopantothenate-cysteine ligase | D-4'-Phosphopantothenate + CTP + L-Cysteine → N-((R)-4-Phosphopantothenoyl)-L-cysteine + CDP + H+ + Phosphate | cytosol | 6.3.2.5 | k141_89_27 | -

Genes: k141_40_163, k141_56_64, k141_40_159, k141_40_20, k141_64_30, k141_89_27